One subsystem of Path2Models BMID000000141764, a genome-scale metabolic model of Pelobacter carbinolicus (strain DSM 2380 / Gra Bd 1): 12 reactions and 19 genes.
The model assigns no subsystems; reactions are grouped by the KEGG pathway of their KEGG reaction, so a group may be only a fragment of its pathway. Arrows are two-way because the pipeline did not curate directions.

1. L-Glutamate:ammonia ligase (ADP-forming), EC 6.3.1.2
   H(+) + L-glutamine zwitterion + ADP + phosphate ⇌ NH4(+) + ATP + L-glutamate  (intracellular)
   Genes: Pcar_1501
   KEGG R00253

2. L-Glutamate:NADP+ oxidoreductase (transaminating), EC 1.4.1.13
   H(+) + 2-oxoglutarate + L-glutamine zwitterion + NADPH ⇌ NADP(+) + 2 L-glutamate  (intracellular)
   Genes: Pcar_0752 or Pcar_1482 or Pcar_1483 or Pcar_2295 or Pcar_2599 or Pcar_2944 or Pcar_1237 or Pcar_1831 or Pcar_1888
   KEGG R00114

3. L-glutamate:NAD+ oxidoreductase (transaminating), EC 1.4.1.14
   H(+) + NADH(2-) + 2-oxoglutarate + L-glutamine zwitterion ⇌ NAD(+) + 2 L-glutamate  (intracellular)
   Genes: Pcar_0752 or Pcar_1482 or Pcar_1483 or Pcar_2295 or Pcar_2599 or Pcar_2944 or Pcar_1237 or Pcar_1831 or Pcar_1888
   KEGG R00093

4. L-glutamate:NAD+ oxidoreductase (deaminating), EC 1.4.1.2, 1.4.1.3, 1.4.1.4
   H2O + NAD(+) + L-glutamate ⇌ H(+) + NADH(2-) + NH4(+) + 2-oxoglutarate  (intracellular)
   Genes: Pcar_1831 or Pcar_1237 or Pcar_0752 or Pcar_1482 or Pcar_1483 or Pcar_1888 or Pcar_2295 or Pcar_2599 or Pcar_2944
   KEGG R00243

5. L-Glutamate:NADP+ oxidoreductase (deaminating), EC 1.4.1.13, 1.4.1.2, 1.4.1.3, 1.4.1.4
   H2O + NADP(+) + L-glutamate ⇌ H(+) + NH4(+) + 2-oxoglutarate + NADPH  (intracellular)
   Genes: Pcar_1237 or Pcar_0752 or Pcar_1482 or Pcar_1483 or Pcar_1831 or Pcar_1888 or Pcar_2295 or Pcar_2599 or Pcar_2944
   KEGG R00248

6. ammonia:ferricytochrome-c oxidoreductase, EC 1.7.2.2
   6 H(+) + nitrite + 6 ferrocytochrome c ⇌ NH4(+) + 2 H2O + 6 ferricytochrome c  (intracellular)
   Genes: Pcar_2866 or Pcar_2867 or Pcar_2879
   KEGG R05712

7. NIRBD-RXN.c, EC 1.6.6.-, 1.7.1.4
   5 H(+) + 3 NADH(2-) + nitrite ⇌ NH4(+) + 2 H2O + 3 NAD(+)  (intracellular)
   Genes: Pcar_2879 or Pcar_2866 or Pcar_2867
   KEGG R00787

8. Nitrite reductase (NAD(P)H), EC 1.7.1.4
   5 H(+) + nitrite + 3 NADPH ⇌ NH4(+) + 2 H2O + 3 NADP(+)  (intracellular)
   Genes: Pcar_2879 or Pcar_2866 or Pcar_2867
   KEGG R00789

9. reduced ferredoxin:dinitrogen oxidoreductase (ATP-hydrolysing), EC 1.18.6.1
   8 H(+) + 8 reduced ferredoxin + 16 H2O + 16 ATP + dinitrogen ⇌ 2 NH4(+) + 8 oxidized ferredoxin + 16 ADP + 16 phosphate + H2  (intracellular)
   Genes: Pcar_2098 or Pcar_2099 or Pcar_2100 or Pcar_0860
   KEGG R05185

10. Ammonia:ferredoxin oxidoreductase, EC 1.7.7.1
   7 H(+) + nitrite + 6 reduced ferredoxin ⇌ NH4(+) + 6 oxidized ferredoxin + 2 H2O  (intracellular)
   Genes: Pcar_2866 or Pcar_2867 or Pcar_2879
   KEGG R00790

11. Reduced flavodoxin:dinitrogen oxidoreductase (ATP-hydrolysing), EC 1.19.6.1
   H2O + ATP + 6 a reduced flavodoxin + dinitrogen ⇌ 2 NH4(+) + 6 an oxidized flavodoxin + ADP + phosphate  (intracellular)
   Genes: Pcar_0860 or Pcar_2098 or Pcar_2099 or Pcar_2100
   KEGG R05186

12. carbonate hydro-lyase (carbon-dioxide-forming), EC 1.6.5.4, 4.2.1.1
   H(+) + bicarbonate ⇌ CO(2) + H2O  (intracellular)
   Genes: Pcar_1988 or Pcar_2939
   KEGG R00132, R10092

Genes: Pcar_0752, Pcar_1482, Pcar_1483, Pcar_2295, Pcar_2599, Pcar_2944, Pcar_1237, Pcar_1831, Pcar_1888, Pcar_1501, Pcar_2866, Pcar_2867, Pcar_2879, Pcar_2098, Pcar_2099, Pcar_2100, Pcar_0860, Pcar_1988, Pcar_2939

Subsystem: Nitrogen metabolism